One subsystem of AGORA2 Pseudomonas putida GB 1, a genome-scale metabolic model of Pseudomonas putida GB 1, version 2.01: 23 reactions and 24 genes.
Reactions are grouped by the subsystem they have in other AGORA2 strains.

1. ATP synthase (four protons for one ATP), periplasmatic
   ADP [cytoplasm] + 4 H+ [periplasm] + phosphate [cytoplasm] => ATP [cytoplasm] + H2O [cytoplasm] + 3 H+ [cytoplasm]

2. cytochrome-c oxidase (2 protons), EC 1.9.3.1
   2 Ferrocytochrome C + 2 H+ + 0.5 O2 => 2 Ferricytochrome c + H2O  (cytoplasm)
   Genes: PPUTGB1_RS00580 or PPUTGB1_RS19310 or PPUTGB1_RS19290 or PPUTGB1_RS00585 or PPUTGB1_RS19285 or PPUTGB1_RS19305 or PPUTGB1_RS19280 or PPUTGB1_RS19300 or PPUTGB1_RS19275 or PPUTGB1_RS19295 or PPUTGB1_RS00595

3. cytochrome-c oxidase (H+/e- = 2), periplasmatic
   2 Ferrocytochrome C [cytoplasm] + 6 H+ [cytoplasm] + 0.5 O2 [cytoplasm] => 2 Ferricytochrome c [cytoplasm] + H2O [cytoplasm] + 4 H+ [periplasm]

4. cytochrome oxidase bd (ubiquinol-8: 2 protons), periplasmatic
   2 H+ [cytoplasm] + 0.5 O2 [cytoplasm] + Ubiquinol-8 [cytoplasm] => H2O [cytoplasm] + 2 H+ [periplasm] + Ubiquinone-8 [cytoplasm]

5. formate dehydrogenase (quinone-8: 2 protons), periplasmatic
   Formate [cytoplasm] + 3 H+ [cytoplasm] + Ubiquinone-8 [cytoplasm] => CO2 [cytoplasm] + 2 H+ [periplasm] + Ubiquinol-8 [cytoplasm]

6. FMNH2-dependent monooxygenase, EC 1.14.14.5
   Reduced FMN + Isethionic acid + O2 => FMN + glycolaldehyde + H2O + H+ + Sulfite  (cytoplasm)
   Genes: PPUTGB1_RS16855 or PPUTGB1_RS16895 or PPUTGB1_RS16925 or PPUTGB1_RS16870 or PPUTGB1_RS12915 or PPUTGB1_RS01350

7. FMNH2-dependent monooxygenase (methanesulfonate), EC 1.14.14.34, 1.14.14.5, 1.14.14.
   Reduced FMN + methanesulfonate + O2 => formaldehyde + FMN + H2O + H+ + Sulfite  (cytoplasm)
   Genes: PPUTGB1_RS16855 or PPUTGB1_RS16925 or PPUTGB1_RS16895 or PPUTGB1_RS16870 or PPUTGB1_RS12915 or PPUTGB1_RS01350

8. FMNH2-dependent monooxygenase (ethanesulfonate)
   ethanesulfonate + Reduced FMN + O2 => Acetaldehyde + FMN + H2O + H+ + Sulfite  (cytoplasm)
   Genes: PPUTGB1_RS16855 or PPUTGB1_RS16925 or PPUTGB1_RS16895 or PPUTGB1_RS12915 or PPUTGB1_RS16870 or PPUTGB1_RS01350

9. FMNH2-dependent monooxygenase (butanesulfonate), EC 1.14.14.5
   butanesulfonate + Reduced FMN + O2 => Butanal + FMN + H2O + H+ + Sulfite  (cytoplasm)
   Genes: PPUTGB1_RS16895 or PPUTGB1_RS16925 or PPUTGB1_RS16855 or PPUTGB1_RS01350 or PPUTGB1_RS16870 or PPUTGB1_RS12915

10. FMN-dependent monooxygenase (hexanesulfonate)
   Reduced FMN + hexanesulfonate + O2 => FMN + H2O + H+ + hexanal + Sulfite  (cytoplasm)
   Genes: PPUTGB1_RS01350 or PPUTGB1_RS12915 or PPUTGB1_RS16870 or PPUTGB1_RS16925 or PPUTGB1_RS16895 or PPUTGB1_RS16855

11. FMNH2-dependent monooxygenase (sulfoacetate)
   Reduced FMN + O2 + sulfoacetate => FMN + glyoxylate + H2O + H+ + Sulfite  (cytoplasm)
   Genes: PPUTGB1_RS16895 or PPUTGB1_RS16925 or PPUTGB1_RS16855 or PPUTGB1_RS01350 or PPUTGB1_RS12915 or PPUTGB1_RS16870

12. ferredoxin oxidoreductase, EC 1.18.1.2
   Reduced ferredoxin + NADP+ <=> Oxidized ferredoxin + H+ + NADPH  (cytoplasm)
   Genes: PPUTGB1_RS23460 or PPUTGB1_RS06350

13. hydrogenase (ubiquinone-8: 2 protons), periplasmatic
   Hydrogen [cytoplasm] + 2 H+ [cytoplasm] + Ubiquinone-8 [cytoplasm] => 2 H+ [periplasm] + Ubiquinol-8 [cytoplasm]

14. NADH dehydrogenase (ubiquinone-8 ), EC 1.6.5.3
   H+ + NADH + Ubiquinone-8 => NAD+ + Ubiquinol-8  (cytoplasm)
   Genes: PPUTGB1_RS03470 or PPUTGB1_RS14795 or PPUTGB1_RS11590

15. NADH dehydrogenase (ubiquinone-8 & 3.5 protons), periplasmatic
   4.5 H+ [cytoplasm] + NADH [cytoplasm] + Ubiquinone-8 [cytoplasm] => 3.5 H+ [periplasm] + NAD+ [cytoplasm] + Ubiquinol-8 [cytoplasm]

16. NADH dehydrogenase (demethylmenaquinone-8 & 0 protons), EC 1.6.5.3
   2-Demethylmenaquinone 8 + H+ + NADH => 2-Demethylmenaquinol 8 + NAD+  (cytoplasm)
   Genes: PPUTGB1_RS03470 or PPUTGB1_RS11590 or PPUTGB1_RS14795

17. Nitrate reductase (Ubiquinol-8), periplasmatic
   2 H+ [cytoplasm] + Nitrate [cytoplasm] + Ubiquinol-8 [cytoplasm] => H2O [cytoplasm] + 2 H+ [periplasm] + Nitrite [cytoplasm] + Ubiquinone-8 [cytoplasm]

18. nitrite Reductase (NADH), EC 1.7.1.15
   5 H+ + 3 NADH + Nitrite => 2 H2O + 3 NAD+ + Ammonium  (cytoplasm)
   Genes: 76869.5.1308_49.peg or 76869.5.1309_52.peg

19. Nitrite reductase (NADP), EC 1.7.1.4
   5 H+ + 3 NADPH + Nitrite => 2 H2O + 3 NADP+ + Ammonium  (cytoplasm)
   Genes: 76869.5.1308_49.peg or 76869.5.1309_52.peg

20. Cytochrome oxidase, proton pump (Menaquinol), periplasmatic
   4 H+ [cytoplasm] + Menaquinol 8 [cytoplasm] + 0.5 O2 [cytoplasm] => H2O [cytoplasm] + 4 H+ [periplasm] + Menaquinone 8 [cytoplasm]

21. NADH dehydrogenase (menaquinone-8 & 0 protons), EC 1.6.5.3
   H+ + Menaquinone 8 + NADH => Menaquinol 8 + NAD+  (cytoplasm)
   Genes: PPUTGB1_RS03470 or PPUTGB1_RS11590 or PPUTGB1_RS14795

22. cytochrome oxidase bd (menaquinol-8: 2 protons), periplasmatic
   2 H+ [cytoplasm] + Menaquinol 8 [cytoplasm] + 0.5 O2 [cytoplasm] => H2O [cytoplasm] + 2 H+ [periplasm] + Menaquinone 8 [cytoplasm]

23. Nitrate reductase (Menaquinol-8), periplasmatic
   2 H+ [cytoplasm] + Menaquinol 8 [cytoplasm] + Nitrate [cytoplasm] => H2O [cytoplasm] + 2 H+ [periplasm] + Menaquinone 8 [cytoplasm] + Nitrite [cytoplasm]

Genes: PPUTGB1_RS00580, PPUTGB1_RS19310, PPUTGB1_RS19290, PPUTGB1_RS00585, PPUTGB1_RS19285, PPUTGB1_RS19305, PPUTGB1_RS19280, PPUTGB1_RS19300, PPUTGB1_RS19275, PPUTGB1_RS19295, PPUTGB1_RS00595, PPUTGB1_RS16855, PPUTGB1_RS16895, PPUTGB1_RS16925, PPUTGB1_RS16870, PPUTGB1_RS12915, PPUTGB1_RS01350, PPUTGB1_RS23460, PPUTGB1_RS06350, PPUTGB1_RS03470, PPUTGB1_RS11590, PPUTGB1_RS14795, 76869.5.1308_49.peg, 76869.5.1309_52.peg

Subsystem: Respiration